One subsystem of AGORA2 Streptococcus agalactiae GB00932, a genome-scale metabolic model of Streptococcus agalactiae GB00932, version 2.01: 474 reactions and 135 genes (part 3 of 3).

- N-Hydroxylated Phenacetin Glucuronide [extracellular space] => N-Hydroxylated Phenacetin Glucuronide [cytosol]. transport of D-Glucuronate N-Hydroxylated Phenacetin Glucuronide, encoded by 1154954.3.960_58.peg or 1154954.3.961_58.peg.
- N-Hydroxylated Phenacetin [cytosol] => N-Hydroxylated Phenacetin [extracellular space]. beta-glucuronidase reaction product export N-Hydroxylated Phenacetin, no gene assigned.
- O2 [extracellular space] => O2 [cytosol]. O2 transport in via diffusion, no gene assigned.
- O-Desmethylepigalantamine Glucuronide [extracellular space] => O-Desmethylepigalantamine Glucuronide [cytosol]. transport of D-Glucuronate O-Desmethylepigalantamine Glucuronide, encoded by 1154954.3.960_58.peg or 1154954.3.961_58.peg.
- O-Desmethylepigalantamine [cytosol] => O-Desmethylepigalantamine [extracellular space]. beta-glucuronidase reaction product export O-Desmethylepigalantamine, no gene assigned.
- O-Desmethylgalantamine Glucuronide [extracellular space] => O-Desmethylgalantamine Glucuronide [cytosol]. transport of D-Glucuronate O-Desmethylgalantamine Glucuronide, encoded by 1154954.3.960_58.peg or 1154954.3.961_58.peg.
- O-Desmethylgalantamine [cytosol] => O-Desmethylgalantamine [extracellular space]. beta-glucuronidase reaction product export O-Desmethylgalantamine, no gene assigned.
- Etravarine Monohydroxylated Glucuronide (M7) [extracellular space] => Etravarine Monohydroxylated Glucuronide (M7) [cytosol]. transport of D-Glucuronate Etravarine Monohydroxylated Glucuronide (M7), encoded by 1154954.3.960_58.peg or 1154954.3.961_58.peg.
- Etravarine Monohydroxylated (M1, M2, M3) [cytosol] => Etravarine Monohydroxylated (M1, M2, M3) [extracellular space]. beta-glucuronidase reaction product export Etravarine Monohydroxylated (M1  M2  M3), no gene assigned.
- Phenobarbital O-Glucuronide [extracellular space] => Phenobarbital O-Glucuronide [cytosol]. transport of D-Glucuronate Phenobarbital O-Glucuronide, encoded by 1154954.3.960_58.peg or 1154954.3.961_58.peg.
- P-Hydroxyphenobarbital [cytosol] => P-Hydroxyphenobarbital [extracellular space]. beta-glucuronidase reaction product export P-Hydroxyphenobarbital, no gene assigned.
- proton [extracellular space] + L-phenylalanine [extracellular space] <=> proton [cytosol] + L-phenylalanine [cytosol]. L-phenylalanine reversible transport via proton symport, no gene assigned.
- 3-(3-Hydroxyphenyl)Propionate Glucuronide [extracellular space] => 3-(3-Hydroxyphenyl)Propionate Glucuronide [cytosol]. transport of D-Glucuronate 3-(3-hydroxyphenyl)propionate glucuronide, encoded by 1154954.3.960_58.peg or 1154954.3.961_58.peg.
- p-hydroxyphenylpropionic acid [cytosol] => p-hydroxyphenylpropionic acid [extracellular space]. beta-glucuronidase reaction product export 3-(3-hydroxyphenyl)propionate, no gene assigned.
- Phenacetin Glucuronide [extracellular space] => Phenacetin Glucuronide [cytosol]. transport of D-Glucuronate Phenacetin Glucuronide, encoded by 1154954.3.960_58.peg or 1154954.3.961_58.peg.
- ATP [cytosol] + Water [cytosol] + hydrogenphosphate [extracellular space] => ADP [cytosol] + proton [cytosol] + 2 hydrogenphosphate [cytosol]. phosphate transport via ABC system (EC 3.6.3.27), encoded by (SAG0363_RS115835 or SAG0363_RS112720) and (SAG0363_RS112715 or SAG0363_RS115830) and (SAG0363_RS112730 or SAG0363_RS115845 or SAG0363_RS112735) and (SAG0363_RS115840 or SAG0363_RS112725).
- ATP [cytosol] + Water [cytosol] + (R)-Pantothenate [extracellular space] => ADP [cytosol] + proton [cytosol] + hydrogenphosphate [cytosol] + (R)-Pantothenate [cytosol]. Pantothenate transport via ECF transporter, encoded by 1154954.3.1530.peg.
- Probenecid Acyl Beta-D-Glucuronide [extracellular space] => Probenecid Acyl Beta-D-Glucuronide [cytosol]. transport of D-Glucuronate Probenecid Acyl Beta-D-Glucuronide, encoded by 1154954.3.960_58.peg or 1154954.3.961_58.peg.
- Probenecid [cytosol] => Probenecid [extracellular space]. beta-glucuronidase reaction product export Probenecid, no gene assigned.
- Prontosil Glucuronide [extracellular space] => Prontosil Glucuronide [cytosol]. transport of D-Glucuronate Prontosil Glucuronide, encoded by 1154954.3.960_58.peg or 1154954.3.961_58.peg.
- Prontosil [cytosol] => Prontosil [extracellular space]. beta-glucuronidase reaction product export Prontosil, no gene assigned.
- Propranolol Glucuronide [extracellular space] => Propranolol Glucuronide [cytosol]. transport of D-Glucuronate Propranolol Glucuronide, encoded by 1154954.3.960_58.peg or 1154954.3.961_58.peg.
- Propranolol [cytosol] => Propranolol [extracellular space]. beta-glucuronidase reaction product export Propranolol, no gene assigned.
- ATP [cytosol] + Water [cytosol] + L-proline [extracellular space] => ADP [cytosol] + proton [cytosol] + hydrogenphosphate [cytosol] + L-proline [cytosol]. L-proline transport via ABC system, encoded by SAG0363_RS116555 or SAG0363_RS0110070.
- Paroxetine Mii Glucuronide [extracellular space] => Paroxetine Mii Glucuronide [cytosol]. transport of D-Glucuronate Paroxetine Mii Glucuronide, encoded by 1154954.3.960_58.peg or 1154954.3.961_58.peg.
- Paroxetine Mii [cytosol] => Paroxetine Mii [extracellular space]. beta-glucuronidase reaction product export Paroxetine Mii, no gene assigned.
- Paroxetine Mi Glucuronide [extracellular space] => Paroxetine Mi Glucuronide [cytosol]. transport of D-Glucuronate Paroxetine Mi Glucuronide, encoded by 1154954.3.960_58.peg or 1154954.3.961_58.peg.
- Paroxetine Mi [cytosol] => Paroxetine Mi [extracellular space]. beta-glucuronidase reaction product export Paroxetine Mi, no gene assigned.
- ATP [cytosol] + Water [cytosol] + Putrescine [extracellular space] => ADP [cytosol] + proton [cytosol] + hydrogenphosphate [cytosol] + Putrescine [cytosol]. Putrescine-ABC transport (EC 3.6.3.31), encoded by SAG0363_RS112175 and SAG0363_RS112165 and SAG0363_RS112170 and SAG0363_RS112180 and unknown genes.
- pitavastatin-glucuronide [extracellular space] => pitavastatin-glucuronide [cytosol]. transport of D-Glucuronate pitavastatin-glucuronide, encoded by 1154954.3.960_58.peg or 1154954.3.961_58.peg.
- pitavastatin [cytosol] => pitavastatin [extracellular space]. beta-glucuronidase reaction product export pitavastatin, no gene assigned.
- pravastatin glucuronide [extracellular space] => pravastatin glucuronide [cytosol]. transport of D-Glucuronate pravastatin glucuronide, encoded by 1154954.3.960_58.peg or 1154954.3.961_58.peg.
- pravastatin [cytosol] => pravastatin [extracellular space]. beta-glucuronidase reaction product export pravastatin, no gene assigned.
- ATP [cytosol] + Water [cytosol] + Ubiquinone-8 [extracellular space] => ADP [cytosol] + proton [cytosol] + hydrogenphosphate [cytosol] + Ubiquinone-8 [cytosol]. Ubiquinone-8 uptake via ABC transporter, no gene assigned.
- Lactam N-Glucuronide Of R406 [extracellular space] => Lactam N-Glucuronide Of R406 [cytosol]. transport of D-Glucuronate Lactam N-Glucuronide Of R406, encoded by 1154954.3.960_58.peg or 1154954.3.961_58.peg.
- R406 [cytosol] => R406 [extracellular space]. beta-glucuronidase reaction product export R406, no gene assigned.
- Glucuronide R529 [extracellular space] => Glucuronide R529 [cytosol]. transport of D-Glucuronate Glucuronide R529, encoded by 1154954.3.960_58.peg or 1154954.3.961_58.peg.
- R529 [cytosol] => R529 [extracellular space]. beta-glucuronidase reaction product export R529, no gene assigned.
- regorafenib-N-ß-glucuronide [extracellular space] => regorafenib-N-ß-glucuronide [cytosol]. Transport of regorafenib-glucuronide, encoded by 1154954.3.960_58.peg or 1154954.3.961_58.peg.
- Regorafenib [cytosol] => Regorafenib [extracellular space]. beta-glucuronidase reaction product export regorafenib, no gene assigned.
- Repaglinide Acyl-Beta-D-Glucuronide [extracellular space] => Repaglinide Acyl-Beta-D-Glucuronide [cytosol]. transport of D-Glucuronate Repaglinide Acyl-Beta-D-Glucuronide, encoded by 1154954.3.960_58.peg or 1154954.3.961_58.peg.
- Repaglinide [cytosol] => Repaglinide [extracellular space]. beta-glucuronidase reaction product export Repaglinide, no gene assigned.
- proton [extracellular space] + Riboflavin [extracellular space] <=> proton [cytosol] + Riboflavin [cytosol]. riboflavin transport in via proton symport reversible, encoded by SAG0363_RS113870.
- ATP [cytosol] + Water [cytosol] + Riboflavin [extracellular space] => ADP [cytosol] + proton [cytosol] + hydrogenphosphate [cytosol] + Riboflavin [cytosol]. Riboflavin Transport (ATP Dependent), encoded by 1154954.3.1225.peg.
- SKF 104557 Carbamyl Glucuronide [extracellular space] => SKF 104557 Carbamyl Glucuronide [cytosol]. transport of D-Glucuronate SKF 104557 Carbamyl Glucuronide, encoded by 1154954.3.960_58.peg or 1154954.3.961_58.peg.
- SKF 104557 (N-Despropyl Ropinirole) [cytosol] => SKF 104557 (N-Despropyl Ropinirole) [extracellular space]. beta-glucuronidase reaction product export SKF 104557  (N-Despropyl Ropinirole), no gene assigned.
- SKF 96990 Glucuronide [extracellular space] => SKF 96990 Glucuronide [cytosol]. transport of D-Glucuronate SKF 96990 Glucuronide, encoded by 1154954.3.960_58.peg or 1154954.3.961_58.peg.
- SKF 96990 [cytosol] => SKF 96990 [extracellular space]. beta-glucuronidase reaction product export SKF 96990, no gene assigned.
- SKF 89124 Glucuronide [extracellular space] => SKF 89124 Glucuronide [cytosol]. transport of D-Glucuronate SKF 89124 Glucuronide, encoded by 1154954.3.960_58.peg or 1154954.3.961_58.peg.
- Hydroxy Ropinirole [cytosol] => Hydroxy Ropinirole [extracellular space]. beta-glucuronidase reaction product export Hydroxy Ropinirole, no gene assigned.
- rosuvastatin-glucuronide [extracellular space] => rosuvastatin-glucuronide [cytosol]. transport of D-Glucuronate rosuvastatin-glucuronide, encoded by 1154954.3.960_58.peg or 1154954.3.961_58.peg.
- rosuvastatin [cytosol] => rosuvastatin [extracellular space]. beta-glucuronidase reaction product export rosuvastatin, no gene assigned.
- R-6-Hydroxywarfarin Glucuronate [extracellular space] => R-6-Hydroxywarfarin Glucuronate [cytosol]. transport of D-Glucuronate R-6-Hydroxywarfarin Glucuronate, encoded by 1154954.3.960_58.peg or 1154954.3.961_58.peg.
- R-6-Hydroxywarfarin [cytosol] => R-6-Hydroxywarfarin [extracellular space]. beta-glucuronidase reaction product export R-6-Hydroxywarfarin, no gene assigned.
- R-7-Hydroxy Warfarin Glucuronate [extracellular space] => R-7-Hydroxy Warfarin Glucuronate [cytosol]. transport of D-Glucuronate R-7-Hydroxy Warfarin Glucuronate, encoded by 1154954.3.960_58.peg or 1154954.3.961_58.peg.
- R-7-Hydroxywarfarin [cytosol] => R-7-Hydroxywarfarin [extracellular space]. beta-glucuronidase reaction product export R-7-Hydroxywarfarin, no gene assigned.
- R-8-Hydroxywarfarin Glucuronate [extracellular space] => R-8-Hydroxywarfarin Glucuronate [cytosol]. transport of D-Glucuronate R-8-Hydroxywarfarin Glucuronate, encoded by 1154954.3.960_58.peg or 1154954.3.961_58.peg.
- R-8-Hydroxywarfarin [cytosol] => R-8-Hydroxywarfarin [extracellular space]. beta-glucuronidase reaction product export R-8-Hydroxywarfarin, no gene assigned.
- Phosphoenolpyruvate [cytosol] + Salicin [extracellular space] => Pyruvate [cytosol] + Salicin 6-phosphate [cytosol]. salicin transport via PEP:Pyr PTS, encoded by unknown gene and (SAG0363_RS113315 or SAG0363_RS114680) and SAG0363_RS114535 and (SAG0363_RS113315 or SAG0363_RS114680) and (SAG0363_RS113315 or SAG0363_RS114680).
- Phosphoenolpyruvate [cytosol] + D-glucitol [extracellular space] => Pyruvate [cytosol] + D-Sorbitol 6-phosphate [cytosol]. D sorbitol transport via PEPPyr PTS, encoded by unknown genes and SAG0363_RS114535.
- Sb-611855 (Intermediate Of M3) [cytosol] => Sb-611855 (Intermediate Of M3) [extracellular space]. beta-glucuronidase reaction product export Sb-611855 (Intermediate Of M3), no gene assigned.
- Sb_Y (Intermediate Of M4) [cytosol] => Sb_Y (Intermediate Of M4) [extracellular space]. beta-glucuronidase reaction product export Sb_Y (Intermediate Of M4), no gene assigned.
- SCH 488128 [extracellular space] => SCH 488128 [cytosol]. transport of D-Glucuronate SCH 488128, encoded by 1154954.3.960_58.peg or 1154954.3.961_58.peg.
- SCH 57871 Glucuronide [extracellular space] => SCH 57871 Glucuronide [cytosol]. transport of D-Glucuronate SCH 57871 Glucuronide, encoded by 1154954.3.960_58.peg or 1154954.3.961_58.peg.
- SCH 57871 [cytosol] => SCH 57871 [extracellular space]. beta-glucuronidase reaction product export SCH 57871, no gene assigned.
- proton [extracellular space] + L-serine [extracellular space] <=> proton [cytosol] + L-serine [cytosol]. L-serine reversible transport via proton symport, no gene assigned.
- Nw 1689 Acyl Glucuronide [extracellular space] => Nw 1689 Acyl Glucuronide [cytosol]. transport of D-Glucuronate Nw 1689 Acyl Glucuronide, encoded by 1154954.3.960_58.peg or 1154954.3.961_58.peg.
- Nw 1689 (N-Dealkylated Safinamide) [cytosol] => Nw 1689 (N-Dealkylated Safinamide) [extracellular space]. beta-glucuronidase reaction product export Nw 1689 (N-Dealkylated Safinamide), no gene assigned.
- Sulfathiazole Glucuronide [extracellular space] => Sulfathiazole Glucuronide [cytosol]. transport of D-Glucuronate Sulfathiazole Glucuronide, encoded by 1154954.3.960_58.peg or 1154954.3.961_58.peg.
- Sulfathiazole [cytosol] => Sulfathiazole [extracellular space]. beta-glucuronidase reaction product export Sulfathiazole, no gene assigned.
- simvastatin-acyl-glucuronide [extracellular space] => simvastatin-acyl-glucuronide [cytosol]. transport of D-Glucuronate simvastatin-acyl-glucuronide, encoded by 1154954.3.960_58.peg or 1154954.3.961_58.peg.
- 2-Sulfamoylacetylphenol Glucuronide [extracellular space] => 2-Sulfamoylacetylphenol Glucuronide [cytosol]. transport of D-Glucuronate 2-Sulfamoylacetylphenol Glucuronide, encoded by 1154954.3.960_58.peg or 1154954.3.961_58.peg.
- 2-Sulfamoylacetylphenol [cytosol] => 2-Sulfamoylacetylphenol [extracellular space]. beta-glucuronidase reaction product export 2-Sulfamoylacetylphenol, no gene assigned.
- simvastatin dihydroxy acid form [cytosol] => simvastatin dihydroxy acid form [extracellular space]. beta-glucuronidase reaction product export simvastatin dihydroxy acid form, no gene assigned.
- SN38 glucuronide [extracellular space] => SN38 glucuronide [cytosol]. transport of D-Glucuronate SN38 glucuronide, encoded by 1154954.3.960_58.peg or 1154954.3.961_58.peg.
- SN-38 [cytosol] => SN-38 [extracellular space]. beta-glucuronidase reaction product export SN-38 (active metabolite of irinotecan), no gene assigned.
- proton [extracellular space] + sulfate [extracellular space] <=> proton [cytosol] + sulfate [cytosol]. sulfate transport in via proton symport, no gene assigned.
- ATP [cytosol] + Water [cytosol] + Spermidine [extracellular space] => ADP [cytosol] + proton [cytosol] + hydrogenphosphate [cytosol] + Spermidine [cytosol]. spermidine transport via ABC system (EC 3.6.3.31), encoded by unknown genes and SAG0363_RS112180 and SAG0363_RS112170 and SAG0363_RS112165 and SAG0363_RS112175.
- Sulfinpyrazone Glucuronide [extracellular space] => Sulfinpyrazone Glucuronide [cytosol]. transport of D-Glucuronate Sulfinpyrazone Glucuronide, encoded by 1154954.3.960_58.peg or 1154954.3.961_58.peg.
- Sulfinpyrazone Sulfone Glucuronide [extracellular space] => Sulfinpyrazone Sulfone Glucuronide [cytosol]. transport of D-Glucuronate Sulfinpyrazone Sulfone Glucuronide, encoded by 1154954.3.960_58.peg or 1154954.3.961_58.peg.
- Sulfinpyrazone Sulfone [cytosol] => Sulfinpyrazone Sulfone [extracellular space]. beta-glucuronidase reaction product export Sulfinpyrazone Sulfone, no gene assigned.
- Sulfinpyrazone [cytosol] => Sulfinpyrazone [extracellular space]. beta-glucuronidase reaction product export Sulfinpyrazone, no gene assigned.
- Sitagliptin M3 (Ether Glucuronide Conjugate Of A Hydroxylated Derivative) [extracellular space] => Sitagliptin M3 (Ether Glucuronide Conjugate Of A Hydroxylated Derivative) [cytosol]. transport of D-Glucuronate Sitagliptin M3 (Ether Glucuronide Conjugate Of A Hydroxylated Derivative), encoded by 1154954.3.960_58.peg or 1154954.3.961_58.peg.
- Sitagliptin M4 (N-Carbomyl Glucuronide Conjugate) [extracellular space] => Sitagliptin M4 (N-Carbomyl Glucuronide Conjugate) [cytosol]. transport of D-Glucuronate Sitagliptin M4 (N-Carbomyl Glucuronide Conjugate), encoded by 1154954.3.960_58.peg or 1154954.3.961_58.peg.
- Sitagliptin [cytosol] => Sitagliptin [extracellular space]. beta-glucuronidase reaction product export Sitagliptin, no gene assigned.
- Succinate [cytosol] <=> Succinate [extracellular space]. Succinate transport via diffusion, no gene assigned.
- Phosphoenolpyruvate [cytosol] + Sucrose [extracellular space] => Pyruvate [cytosol] + Sucrose 6-phosphate [cytosol]. sucrose transport via PEP:Pyr PTS (EC 2.7.1.69), encoded by SAG0363_RS114535 and SAG0363_RS110940 and unknown gene and SAG0363_RS110940.
- S-4-Hydroxywarfarin Glucuronate [extracellular space] => S-4-Hydroxywarfarin Glucuronate [cytosol]. transport of D-Glucuronate S-4-Hydroxywarfarin Glucuronate, encoded by 1154954.3.960_58.peg or 1154954.3.961_58.peg.
- S-4-Hydroxywarfarin [cytosol] => S-4-Hydroxywarfarin [extracellular space]. beta-glucuronidase reaction product export S-4-Hydroxywarfarin, no gene assigned.
- S-6-Hydroxywarfarin Glucuronate [extracellular space] => S-6-Hydroxywarfarin Glucuronate [cytosol]. transport of D-Glucuronate S-6-Hydroxywarfarin Glucuronate, encoded by 1154954.3.960_58.peg or 1154954.3.961_58.peg.
- S-6-Hydroxywarfarin [cytosol] => S-6-Hydroxywarfarin [extracellular space]. beta-glucuronidase reaction product export S-6-Hydroxywarfarin, no gene assigned.
- N-(2-Methyl-3-Chlorophenyl)-Anthranilic Acid [extracellular space] => N-(2-Methyl-3-Chlorophenyl)-Anthranilic Acid [cytosol]. transport of D-Glucuronate N-(2-Methyl-3-Chlorophenyl)-Anthranilic Acid, encoded by 1154954.3.960_58.peg or 1154954.3.961_58.peg.
- Troglitazone Glucuronide [extracellular space] => Troglitazone Glucuronide [cytosol]. transport of D-Glucuronate Troglitazone Glucuronide, encoded by 1154954.3.960_58.peg or 1154954.3.961_58.peg.
- Troglitazone [cytosol] => Troglitazone [extracellular space]. beta-glucuronidase reaction product export Troglitazone, no gene assigned.
- ATP [cytosol] + Water [cytosol] + Thiamin [extracellular space] => ADP [cytosol] + proton [cytosol] + hydrogenphosphate [cytosol] + Thiamin [cytosol]. thiamine transport via ABC system, encoded by 1154954.3.1082.peg.
- proton [extracellular space] + L-threonine [extracellular space] <=> proton [cytosol] + L-threonine [cytosol]. L-threonine reversible transport via proton symport, no gene assigned.
- thiomethyl-sulphoxide-conjugate-acetaminophen [cytosol] => thiomethyl-sulphoxide-conjugate-acetaminophen [extracellular space]. beta-glucuronidase reaction product export thiomethyl-sulphoxide-conjugate-acetaminophen, no gene assigned.
- Tolfenamic Acid 1A [cytosol] => Tolfenamic Acid 1A [extracellular space]. beta-glucuronidase reaction product export Tolfenamic Acid 1A, no gene assigned.
- Tolfenamic Acid 1B [cytosol] => Tolfenamic Acid 1B [extracellular space]. beta-glucuronidase reaction product export Tolfenamic Acid 1B, no gene assigned.
- Tolfenamic Acid 1X [cytosol] => Tolfenamic Acid 1X [extracellular space]. beta-glucuronidase reaction product export Tolfenamic Acid 1X, no gene assigned.
- Tolfenamic Acid 2A [cytosol] => Tolfenamic Acid 2A [extracellular space]. beta-glucuronidase reaction product export Tolfenamic Acid 2A, no gene assigned.
- Tolfenamic Acid 2 [cytosol] => Tolfenamic Acid 2 [extracellular space]. beta-glucuronidase reaction product export Tolfenamic Acid 2, no gene assigned.
- Tolfenamic Acid 3 [cytosol] => Tolfenamic Acid 3 [extracellular space]. beta-glucuronidase reaction product export Tolfenamic Acid 3, no gene assigned.
- Tolfenamic Acid 4 [cytosol] => Tolfenamic Acid 4 [extracellular space]. beta-glucuronidase reaction product export Tolfenamic Acid 4, no gene assigned.
- N-(2-Hydroxymethyl-3-Chlorophenyl)-Anthranilic Acid [extracellular space] => N-(2-Hydroxymethyl-3-Chlorophenyl)-Anthranilic Acid [cytosol]. transport of D-Glucuronate N-(2-Hydroxymethyl-3-Chlorophenyl)-Anthranilic Acid, encoded by 1154954.3.960_58.peg or 1154954.3.961_58.peg.
- N-(2-Hydroxymethyl-3-Chloro-4-Hydroxyphenyl)-Anthranilic Acid [extracellular space] => N-(2-Hydroxymethyl-3-Chloro-4-Hydroxyphenyl)-Anthranilic Acid [cytosol]. transport of D-Glucuronate N-(2-Hydroxymethyl-3-Chloro-4-Hydroxyphenyl)-Anthranilic Acid, encoded by 1154954.3.960_58.peg or 1154954.3.961_58.peg.
- N-(2-Formyl-3-Chlorophenyl) Anthranilic Acid [extracellular space] => N-(2-Formyl-3-Chlorophenyl) Anthranilic Acid [cytosol]. transport of D-Glucuronate N-(2-Formyl-3-Chlorophenyl) Anthranilic Acid, encoded by 1154954.3.960_58.peg or 1154954.3.961_58.peg.
- Tolfenamic Acid M4A [extracellular space] => Tolfenamic Acid M4A [cytosol]. transport of D-Glucuronate Tolfenamic Acid M4A, encoded by 1154954.3.960_58.peg or 1154954.3.961_58.peg.
- N-(2-Methyl-3- Chloro-4-Hydroxyphenyl)-Anthranilic Acid [extracellular space] => N-(2-Methyl-3- Chloro-4-Hydroxyphenyl)-Anthranilic Acid [cytosol]. transport of D-Glucuronate N-(2-Methyl-3- Chloro-4-Hydroxyphenyl)-Anthranilic Acid, encoded by 1154954.3.960_58.peg or 1154954.3.961_58.peg.
- Tolfenamic Acid M5A [extracellular space] => Tolfenamic Acid M5A [cytosol]. transport of D-Glucuronate Tolfenamic Acid M5A, encoded by 1154954.3.960_58.peg or 1154954.3.961_58.peg.
- Tolfenamic Acid M5B [extracellular space] => Tolfenamic Acid M5B [cytosol]. transport of D-Glucuronate Tolfenamic Acid M5B, encoded by 1154954.3.960_58.peg or 1154954.3.961_58.peg.
- N-(2-Carboxy-3-Chlorophenyl)-Anthranilic Acid [extracellular space] => N-(2-Carboxy-3-Chlorophenyl)-Anthranilic Acid [cytosol]. transport of D-Glucuronate N-(2-Carboxy-3-Chlorophenyl)-Anthranilic Acid, encoded by 1154954.3.960_58.peg or 1154954.3.961_58.peg.
- N-(2-Methyl-3-Chloro-4-Metoxyphenyl)-Anthranilic Acid [extracellular space] => N-(2-Methyl-3-Chloro-4-Metoxyphenyl)-Anthranilic Acid [cytosol]. transport of D-Glucuronate N-(2-Methyl-3-Chloro-4-Metoxyphenyl)-Anthranilic Acid, encoded by 1154954.3.960_58.peg or 1154954.3.961_58.peg.
- Tolfenamic Acid [cytosol] => Tolfenamic Acid [extracellular space]. beta-glucuronidase reaction product export Tolfenamic Acid, no gene assigned.
- Telmisartan Glucuronide [extracellular space] => Telmisartan Glucuronide [cytosol]. transport of D-Glucuronate Telmisartan Glucuronide, encoded by 1154954.3.960_58.peg or 1154954.3.961_58.peg.
- Telmisartan [cytosol] => Telmisartan [extracellular space]. beta-glucuronidase reaction product export Telmisartan, no gene assigned.
- thiomethyl-conjugate-acetaminophen [cytosol] => thiomethyl-conjugate-acetaminophen [extracellular space]. beta-glucuronidase reaction product export thiomethyl-conjugate-acetaminophen, no gene assigned.
- Tolcapone N-Acetyl Amino Glucuronide [extracellular space] => Tolcapone N-Acetyl Amino Glucuronide [cytosol]. transport of D-Glucuronate Tolcapone N-Acetyl Amino Glucuronide, encoded by 1154954.3.960_58.peg or 1154954.3.961_58.peg.
- Tolcapone N-Acetyl Amino Metabolite [cytosol] => Tolcapone N-Acetyl Amino Metabolite [extracellular space]. beta-glucuronidase reaction product export Tolcapone N-Acetyl Amino Metabolite, no gene assigned.
- Tolcapone Amine Glucuronide [extracellular space] => Tolcapone Amine Glucuronide [cytosol]. transport of D-Glucuronate Tolcapone Amine Glucuronide, encoded by 1154954.3.960_58.peg or 1154954.3.961_58.peg.
- Tolcapone Amine Derivative [cytosol] => Tolcapone Amine Derivative [extracellular space]. beta-glucuronidase reaction product export Tolcapone Amine Derivative, no gene assigned.
- Tolcapone 3-Beta-D-Glucuronide [extracellular space] => Tolcapone 3-Beta-D-Glucuronide [cytosol]. transport of D-Glucuronate Tolcapone 3-Beta-D-Glucuronide, encoded by 1154954.3.960_58.peg or 1154954.3.961_58.peg.
- Tolcapone [cytosol] => Tolcapone [extracellular space]. beta-glucuronidase reaction product export Tolcapone?è, no gene assigned.
- Tempol Hydroxylamine [cytosol] => Tempol Hydroxylamine [extracellular space]. beta-glucuronidase reaction product export Tempol Hydroxylamine, no gene assigned.
- Tempol 1-O-Glucuronide And 4-O-Glucoside [extracellular space] => Tempol 1-O-Glucuronide And 4-O-Glucoside [cytosol]. transport of D-Glucuronate Tempol 1-O-Glucuronide And 4-O-Glucoside, encoded by 1154954.3.960_58.peg or 1154954.3.961_58.peg.
- Tempol 4-O-Glucuronide [extracellular space] => Tempol 4-O-Glucuronide [cytosol]. transport of D-Glucuronate Tempol 4-O-Glucuronide, encoded by 1154954.3.960_58.peg or 1154954.3.961_58.peg.
- Tempol 4-O-Glucoside [cytosol] => Tempol 4-O-Glucoside [extracellular space]. beta-glucuronidase reaction product export Tempol 4-O-Glucoside, no gene assigned.
- Phosphoenolpyruvate [cytosol] + Trehalose [extracellular space] => Pyruvate [cytosol] + alpha,alpha-Trehalose 6-phosphate [cytosol]. trehalose transport via PEP:Pyr PTS (EC 2.7.1.69), encoded by SAG0363_RS114535 and SAG0363_RS117110 and SAG0363_RS117110 and unknown gene.
- proton [extracellular space] + L-tryptophan [extracellular space] <=> proton [cytosol] + L-tryptophan [cytosol]. L-tryptophan reversible transport via proton symport, no gene assigned.
- thiomethyl-sulphoxide-acetaminophen-glucuronide [extracellular space] => thiomethyl-sulphoxide-acetaminophen-glucuronide [cytosol]. transport of D-Glucuronate thiomethyl-sulphoxide-acetaminophen-glucuronide, encoded by 1154954.3.960_58.peg or 1154954.3.961_58.peg.
- proton [extracellular space] + L-tyrosine [extracellular space] <=> proton [cytosol] + L-tyrosine [cytosol]. L-tyrosine reversible transport via proton symport, no gene assigned.
- proton [extracellular space] + uracil [extracellular space] => proton [cytosol] + uracil [cytosol]. uracil transport in via proton symport, encoded by SAG0363_RS118265.
- ATP [cytosol] + Water [cytosol] + L-valine [extracellular space] => ADP [cytosol] + proton [cytosol] + hydrogenphosphate [cytosol] + L-valine [cytosol]. L-valine transport via ABC system, encoded by 1154954.3.1719_24.peg or 1154954.3.1720_25.peg or 1154954.3.1721_26.peg or 1154954.3.1722_23.peg or 1154954.3.1723_22.peg.
- L-valine [extracellular space] <=> L-valine [cytosol]. L-Valine Transport via Diffusion (Extracellular to Cytosol), encoded by 1154954.3.892_29.peg.
- proton [extracellular space] + L-valine [extracellular space] => proton [cytosol] + L-valine [cytosol]. L valine transport in via proton symport, encoded by SAG0363_RS111195 or SAG0363_RS111560.
- Sodium [extracellular space] + L-valine [extracellular space] => Sodium [cytosol] + L-valine [cytosol]. L-Valine Transport in via Sodium Symport, encoded by 1154954.3.1774_27.peg.
- proton [extracellular space] + Xanthine [extracellular space] => proton [cytosol] + Xanthine [cytosol]. xanthine transport in via proton symport, encoded by 1154954.3.1547.peg.
- 16-Glucuronide-estriol [extracellular space] => 16-Glucuronide-estriol [cytosol]. Transport of estriol-16-glucuronide, encoded by 1154954.3.960_58.peg or 1154954.3.961_58.peg.
- Chloride [extracellular space] <=> Chloride [cytosol]. Major Facilitator(MFS) TCDB:2.A.1.14.6, encoded by SAG0363_RS118090 or SAG0363_RS119035.
- 7-Aminoclonazepam [extracellular space] <=> 7-Aminoclonazepam [cytosol]. 7-Aminoclonazepam transport, reversible, hypothetical reaction, no gene assigned.
- 7-Amino Nitrozepam [extracellular space] <=> 7-Amino Nitrozepam [cytosol]. 7-Amino Nitrozepam transport, reversible, hypothetical reaction, no gene assigned.
- Clonazepam [extracellular space] <=> Clonazepam [cytosol]. Clonazepam transport, reversible, hypothetical reaction, no gene assigned.
- 1,4-Dihydroxy-2-naphthoate [extracellular space] <=> 1,4-Dihydroxy-2-naphthoate [cytosol]. Transport of 1,4-Dihydroxy-2-naphthoate, hypothetical reaction, no gene assigned.
- Nitrosochloramphenicol [extracellular space] <=> Nitrosochloramphenicol [cytosol]. Nitrosochloramphenicol transport, reversible, hypothetical reaction, no gene assigned.
- Nitrazepam, Benzalin, Neozepam [extracellular space] <=> Nitrazepam, Benzalin, Neozepam [cytosol]. Nitrazepam transport, reversible, hypothetical reaction, no gene assigned.
- Cadmium [cytosol] + proton [extracellular space] + potassium [extracellular space] <=> Cadmium [extracellular space] + proton [cytosol] + potassium [cytosol]. cadmium transport out via antiport, reversible, encoded by SAG0363_RS113605.
- potassium [extracellular space] <=> potassium [cytosol]. potassium transport via uniport reversible (facilitated diffusion), no gene assigned.
- proton [extracellular space] + potassium [cytosol] => proton [cytosol] + potassium [extracellular space]. potassium proton antiporter irreversible, encoded by (SAG0363_RS111410 or SAG0363_RS111225) or (SAG0363_RS111220 or SAG0363_RS111415).
- proton [extracellular space] + potassium [extracellular space] + Zinc [cytosol] <=> proton [cytosol] + potassium [cytosol] + Zinc [extracellular space]. Zinc transport out via antiport, encoded by SAG0363_RS113605.
- ATP [cytosol] + Water [cytosol] + Zinc [extracellular space] => ADP [cytosol] + proton [cytosol] + hydrogenphosphate [cytosol] + Zinc [cytosol]. zinc transport via ABC system (EC 3.6.3.5), encoded by SAG0363_RS116935 and unknown gene and SAG0363_RS116940.
- Chloramphenicol [cytosol] => Chloramphenicol [extracellular space]. beta-glucuronidase reaction product export Chloramphenicol, no gene assigned.
- Chloramphenicol [extracellular space] <=> Chloramphenicol [cytosol]. Chloramphenicol transport, reversible, hypothetical reaction, no gene assigned.
- ATP [cytosol] + Cu2+ [extracellular space] + Water [cytosol] => ADP [cytosol] + Cu2+ [cytosol] + proton [cytosol] + hydrogenphosphate [cytosol]. Copper transport via ABC system (EC 3.6.3.4), encoded by SAG0363_RS117840.
- ATP [cytosol] + Cu2+ [cytosol] + Water [cytosol] => ADP [cytosol] + Cu2+ [extracellular space] + proton [cytosol] + hydrogenphosphate [cytosol]. Copper export via ATPase (EC 3.6.3, 3.6.3.4), encoded by SAG0363_RS117840.
- Hesperetin 3-O-Glucuronide (Aglycone Of Hesperidin) [extracellular space] => Hesperetin 3-O-Glucuronide (Aglycone Of Hesperidin) [cytosol]. transport of D-Glucuronate Hesperetin 3-O-Glucuronide (Aglycone Of Hesperidin), encoded by 1154954.3.960_58.peg or 1154954.3.961_58.peg.
- Hesperetin 3-O-Glucuronide (Aglycone Of Hesperidin) [cytosol] => Hesperetin 3-O-Glucuronide (Aglycone Of Hesperidin) [extracellular space]. beta-glucuronidase reaction product export Hesperetin 3-O-Glucuronide (Aglycone Of Hesperidin), no gene assigned.
- Hesperetin 7-O-Glucuronide (Aglycone Of Hesperidin) [extracellular space] => Hesperetin 7-O-Glucuronide (Aglycone Of Hesperidin) [cytosol]. transport of D-Glucuronate Hesperetin 7-O-Glucuronide (Aglycone Of Hesperidin), encoded by 1154954.3.960_58.peg or 1154954.3.961_58.peg.
- Hesperetin 7-O-Glucuronide (Aglycone Of Hesperidin) [cytosol] => Hesperetin 7-O-Glucuronide (Aglycone Of Hesperidin) [extracellular space]. beta-glucuronidase reaction product export Hesperetin 7-O-Glucuronide (Aglycone Of Hesperidin), no gene assigned.
- ATP [cytosol] + Water [cytosol] + magnesium [extracellular space] => ADP [cytosol] + proton [cytosol] + magnesium [cytosol] + hydrogenphosphate [cytosol]. magnesium transport via ABC system (EC 3.6.3.2), no gene assigned.
- magnesium [cytosol] <=> magnesium [extracellular space]. magnesium transport in/out via permease (no H+), encoded by (WP_000634645.1 or WP_000812121.1) or (SAG0363_RS114290 or SAG0363_RS110840 or SAG0363_RS119480).
- ATP [cytosol] + Water [cytosol] + D-ribose [cytosol] => ADP [cytosol] + proton [cytosol] + hydrogenphosphate [cytosol] + D-ribose [extracellular space]. D-ribose transport out via ABC system, encoded by SAG0363_RS118545 and SAG0363_RS118555 and SAG0363_RS118560 and SAG0363_RS118550.
- ATP [cytosol] + Water [cytosol] + D-ribose [extracellular space] => ADP [cytosol] + proton [cytosol] + hydrogenphosphate [cytosol] + D-ribose [cytosol]. D-ribose transport via ABC system (EC 3.6.3.17), encoded by SAG0363_RS118555 and SAG0363_RS118550 and SAG0363_RS118560 and SAG0363_RS118545.
- N-(2-Methyl-3-Chloro-5-Hydroxyphenyl)-Anthranilic Acid [extracellular space] => N-(2-Methyl-3-Chloro-5-Hydroxyphenyl)-Anthranilic Acid [cytosol]. transport of D-Glucuronate N-(2-Methyl-3-Chloro-5-Hydroxyphenyl)-Anthranilic Acid, encoded by 1154954.3.960_58.peg or 1154954.3.961_58.peg.
- N-(2-Methyl-3-Chloro-5-Hydroxyphenyl)-Anthranilic Acid [cytosol] => N-(2-Methyl-3-Chloro-5-Hydroxyphenyl)-Anthranilic Acid [extracellular space]. beta-glucuronidase reaction product export N-(2-Methyl-3-Chloro-5-Hydroxyphenyl)-Anthranilic Acid, no gene assigned.

Subsystem: Transport, extracellular